Reactions with no subsystem in Lactobacillus johnsonii (part 2 of 2)
Subsystem of Lactobacillus johnsonii strain UBA1153 (Tjmoutinho/Lactobacillus), a genome-scale metabolic model of Lactobacillus johnsonii. It holds 245 reactions and 174 genes.

reaction | equation | compartment | EC | gene rule | PMID
methionyl aminopeptidase | H2O + gly-pro-L => Glycine + L-Proline | cytosol | - | 33959_._344_._peg_._1620 or 33959_._344_._peg_._1574 | -
isotetradecanoyl-phosphatidate cytidylyltransferase | CTP + 1,2-diisotetradecanoyl-sn-glycerol 3-phosphate <=> PPi + H+ + CDP-1,2-diisotetradecanoylglycerol | cytosol | 2.7.7.41 | 33959_._344_._peg_._1515 | -
lactate oxidation | L-Lactate + Ubiquinone-8 => Pyruvate + Ubiquinol-8 | cytosol | 1.1.2.3 | 33959_._344_._peg_._1161 or 33959_._344_._peg_._1417 or 33959_._344_._peg_._385 or 33959_._344_._peg_._593 | -
2-Acetolactate pyruvate-lyase (carboxylating) | TPP + ALCTT <=> Pyruvate + 2-Hydroxyethyl-ThPP | cytosol | 2.2.1.6 | 33959_._344_._peg_._323 | -
Biuret amidohydrolase | H2O + H+ + Biuret <=> CO2 + NH3 + Urea | cytosol | 3.5.1.84 | 33959_._344_._peg_._1712 or 33959_._344_._peg_._379 | -
Undecaprenyl-diphospho-N-acetylmuramoyl-(N-acetylglucosamine)- | ATP + NH3 + Undecaprenyl-diphospho-N-acetylmuramoyl-(N-acetylglucosamine)-L-alanyl-D-glutamyl-L-lysyl-D-alanyl-D-alanine => ADP + Phosphate + H+ + Undecaprenyl-diphospho-N-acetylmuramoyl-(N-acetylglucosamine)-L-alanyl-D-glutaminyl-L-lysyl-D-alanyl-D-alanine | cytosol | 6.3.1.2 | 33959_._344_._peg_._838 | -
guanylate kinase (GMP:dATP) | H+ + dATP + GMP <=> GDP + dADP | cytosol | - | 33959_._344_._peg_._1563 | -
rxn03282 | NAD + 5beta-Cholestane-3alpha,7alpha,26-triol <=> NADH + H+ + 3alpha,7alpha-Dihydroxy-5beta-cholestan-26-al | cytosol | 1.1.1.1 | 33959_._344_._peg_._310 or 33959_._344_._peg_._41 | -
Isomaltose 6-alpha-D-glucanohydrolase | H2O + Brachiose => 2 D-Glucose | cytosol | 3.2.1.10 | 33959_._344_._peg_._167 | -
RNA transcription | => RNA transcription | cytosol | - | 33959_._344_._peg_._1070 and 33959_._344_._peg_._1130 and 33959_._344_._peg_._1510 and 33959_._344_._peg_._1541 and 33959_._344_._peg_._238 and 33959_._344_._peg_._239 and 33959_._344_._peg_._546 and 33959_._344_._peg_._578 and 33959_._344_._peg_._579 | -
CDP-diacylglycerol synthetase (n-C12:0) | CTP + 1,2-didodecanoyl-sn-glycerol 3-phosphate <=> PPi + H+ + CDP-1,2-didodecanoylglycerol | cytosol | 2.7.7.41 | 33959_._344_._peg_._1515 | -
alpha-D-Hexose 1-phosphate 1,6-phosphomutase | alpha-D-Hexose 1-phosphate <=> alpha-D-Hexose 6-phosphate | cytosol | 5.4.2.2 | 33959_._344_._peg_._170 | -
aminopeptidase | H2O + Ala-Leu => L-Alanine + L-Leucine | cytosol | 3.4.13.18 | 33959_._344_._peg_._1620 or 33959_._344_._peg_._1574 | -
isotetradecanoyl-lipoteichoic acid synthesis (n=24), linked, unsubstituted | 24 CDPglycerol + Diglucosyl-1,2 diisotetradecanoylglycerol <=> 24 CMP + 24 H+ + Isotetradecanoyllipoteichoic acid (n=24), linked, unsubstituted | cytosol | 2.7.8.12 | 33959_._344_._peg_._1431 | -
isotetradecanoyl-lipoteichoic acid synthesis (n=24), unlinked, D-alanine substituted | 24 ATP + 24 D-Alanine + Isotetradecanoyllipoteichoic acid (n=24), linked, unsubstituted => 24 PPi + 24 AMP + 48 H+ + Isotetradecanoyllipoteichoic acid (n=24), linked, D-alanine substituted | cytosol | - | 33959_._344_._peg_._430 | -
isotetradecanoyl-lipoteichoic acid synthesis (n=24), linked, glucose substituted | 24 UDP-glucose + Isotetradecanoyllipoteichoic acid (n=24), linked, unsubstituted <=> 24 UDP + Isotetradecanoyllipoteichoic acid (n=24), linked, glucose substituted | cytosol | 2.4.1.52 | 33959_._344_._peg_._1423 | -
Secondary_alcohol:NAD+ oxidoreductase | NAD + Secondary alcohol <=> NADH + H+ + Ketone | cytosol | 1.1.1.1 | 33959_._344_._peg_._310 or 33959_._344_._peg_._41 | -
Protein biosynthesis | => Protein biosynthesis | cytosol | - | (33959_._344_._peg_._1023 or 33959_._344_._peg_._845) and 33959_._344_._peg_._1015 and 33959_._344_._peg_._1019 and 33959_._344_._peg_._1032 and 33959_._344_._peg_._1033 and 33959_._344_._peg_._1057 and 33959_._344_._peg_._1060 and 33959_._344_._peg_._1062 and 33959_._344_._peg_._1069 and 33959_._344_._peg_._1132 and 33959_._344_._peg_._1133 and 33959_._344_._peg_._1139 and 33959_._344_._peg_._1150 and 33959_._344_._peg_._1151 and 33959_._344_._peg_._1188 and 33959_._344_._peg_._1194 and 33959_._344_._peg_._125 and 33959_._344_._peg_._1440 and 33959_._344_._peg_._1441 and 33959_._344_._peg_._1442 and 33959_._344_._peg_._1481 and 33959_._344_._peg_._1520 and 33959_._344_._peg_._1532 and 33959_._344_._peg_._1535 and 33959_._344_._peg_._154 and 33959_._344_._peg_._1553 and 33959_._344_._peg_._1560 and 33959_._344_._peg_._1575 and 33959_._344_._peg_._1576 and 33959_._344_._peg_._158 and 33959_._344_._peg_._1701 and 33959_._344_._peg_._1702 and 33959_._344_._peg_._1726 and 33959_._344_._peg_._1749 and 33959_._344_._peg_._1757 and 33959_._344_._peg_._267 and 33959_._344_._peg_._27 and 33959_._344_._peg_._455 and 33959_._344_._peg_._539 and 33959_._344_._peg_._540 and 33959_._344_._peg_._545 and 33959_._344_._peg_._547 and 33959_._344_._peg_._548 and 33959_._344_._peg_._549 and 33959_._344_._peg_._553 and 33959_._344_._peg_._554 and 33959_._344_._peg_._555 and 33959_._344_._peg_._556 and 33959_._344_._peg_._557 and 33959_._344_._peg_._558 and 33959_._344_._peg_._559 and 33959_._344_._peg_._560 and 33959_._344_._peg_._561 and 33959_._344_._peg_._562 and 33959_._344_._peg_._563 and 33959_._344_._peg_._564 and 33959_._344_._peg_._565 and 33959_._344_._peg_._566 and 33959_._344_._peg_._567 and 33959_._344_._peg_._568 and 33959_._344_._peg_._569 and 33959_._344_._peg_._570 and 33959_._344_._peg_._571 and 33959_._344_._peg_._572 and 33959_._344_._peg_._573 and 33959_._344_._peg_._575 and 33959_._344_._peg_._576 and 33959_._344_._peg_._581 and 33959_._344_._peg_._587 and 33959_._344_._peg_._599 and 33959_._344_._peg_._850 and 33959_._344_._peg_._851 and 33959_._344_._peg_._866 and 33959_._344_._peg_._867 and 33959_._344_._peg_._872 | -
CDP-diacylglycerol synthetase (n-C16:1) | CTP + 1,2-dihexadec-9-enoyl-sn-glycerol 3-phosphate <=> PPi + H+ + CDP-1,2-dihexadec-9-enoylglycerol | cytosol | 2.7.7.41 | 33959_._344_._peg_._1515 | -
anteisopentadecanoyl-phosphatidate cytidylyltransferase | CTP + 1,2-dianteisopentadecanoyl-sn-glycerol 3-phosphate <=> PPi + H+ + CDP-1,2-dianteisopentadecanoylglycerol | cytosol | 2.7.7.41 | 33959_._344_._peg_._1515 | -
Maltodextrin glucosidase (dextrin) | 5 H2O + Dextrin => 6 D-Glucose | cytosol | - | 33959_._344_._peg_._167 | -
UDPglucosamine 4-epimerase | UDP-glucosamine <=> UDP-galactosamine | cytosol | 5.1.3.16 | 33959_._344_._peg_._48 or 33959_._344_._peg_._773 | -
Arbutin 6-phosphate glucohydrolase | H2O + Arbutin-6P <=> D-glucose-6-phosphate + Quinol | cytosol | 3.2.1.86 | 33959_._344_._peg_._139 or 33959_._344_._peg_._144 or 33959_._344_._peg_._150 or 33959_._344_._peg_._290 or 33959_._344_._peg_._664 | -
6-phospho-beta-glucosidase | H2O + Salicin-6P => D-glucose-6-phosphate + Saligenin | cytosol | - | 33959_._344_._peg_._139 or 33959_._344_._peg_._144 or 33959_._344_._peg_._150 or 33959_._344_._peg_._290 or 33959_._344_._peg_._664 | -
rxn04132 | H2O + 5-Hydroxyisourate => CO2 + H+ + (R)-Allantoin | cytosol | - | - | -
L-Lactate dehydrogenase (menaquinone) | L-Lactate + Menaquinone 8 => Pyruvate + Menaquinol 8 | cytosol | 1.1.2.3 | 33959_._344_._peg_._1161 or 33959_._344_._peg_._1417 or 33959_._344_._peg_._385 or 33959_._344_._peg_._593 | -
anteisopentadecanoyl-lipoteichoic acid synthesis (n=24), linked, unsubstituted | 24 CDPglycerol + Diglucosyl-1,2 dianteisopentadecanoylglycerol <=> 24 CMP + 24 H+ + Anteisopentadecanoyllipoteichoic acid (n=24), linked, unsubstituted | cytosol | 2.7.8.12 | 33959_._344_._peg_._1431 | -
anteisopentadecanoyl-lipoteichoic acid synthesis (n=24), linked, glucose substituted | 24 UDP-glucose + Anteisopentadecanoyllipoteichoic acid (n=24), linked, unsubstituted <=> 24 UDP + Anteisopentadecanoyllipoteichoic acid (n=24), linked, glucose substituted | cytosol | 2.4.1.52 | 33959_._344_._peg_._1423 | -
anteisopentadecanoyl-lipoteichoic acid synthesis (n=24), unlinked, D-alanine substituted | 24 ATP + 24 D-Alanine + Anteisopentadecanoyllipoteichoic acid (n=24), linked, unsubstituted => 24 PPi + 24 AMP + 47 H+ + Anteisopentadecanoyllipoteichoic acid (n=24), linked, D-alanine substituted | cytosol | - | 33959_._344_._peg_._430 | -
ATP:protein-L-histidine N(pi)-phosphotransferase | ATP + Protein histidine <=> ADP + H+ + Protein N-pros-phosphohistidine | cytosol | 2.7.13.1 | 33959_._344_._peg_._1302 or 33959_._344_._peg_._256 | -
CDP-diacylglycerol synthetase (n-C18:1) | CTP + 1,2-dioctadec-11-enoyl-sn-glycerol 3-phosphate <=> PPi + H+ + CDP-1,2-dioctadec-11-enoylglycerol | cytosol | 2.7.7.41 | 33959_._344_._peg_._1515 | -
rxn06750 | CMP-N-acetylneuraminate + GM2 <=> CMP + H+ + GD2 | cytosol | 2.4.99.8 | 33959_._344_._peg_._1567 | -
CDP-diacylglycerol synthetase (n-C16:0) | CTP + 1,2-dihexadecanoyl-sn-glycerol 3-phosphate <=> PPi + H+ + CDP-1,2-dihexadecanoylglycerol | cytosol | 2.7.7.41 | 33959_._344_._peg_._1515 | -
PPTT | Isopentenyldiphosphate + pendp => PPi + H+ + all-trans-Hexaprenyl diphosphate | cytosol | 2.5.1.-, 2.5.1.33 | 33959_._344_._peg_._1024 | -
trans-hexaprenyltranstransferase | Isopentenyldiphosphate + all-trans-Hexaprenyl diphosphate => PPi + H+ + all-trans-Heptaprenyl diphosphate | cytosol | 2.5.1.-, 2.5.1.30 | 33959_._344_._peg_._1024 | -
rxn12008 | Isopentenyldiphosphate + all-trans-Heptaprenyl diphosphate => PPi + H+ + Farnesylfarnesylgeraniol | cytosol | 2.5.1.- | - | -
[Protein]-L-serine epimerase | Protein serine <=> [Protein]-D-serine | cytosol | 5.1.1.16 | 33959_._344_._peg_._259 | -
ADP:D-ribose-5-phosphate adenylyltransferase | ADP + ribose-5-phosphate <=> Phosphate + ADPribose | cytosol | 2.7.7.35 | 33959_._344_._peg_._1421 | -
isopentadecanoyl-lipoteichoic acid synthesis (n=24), linked, unsubstituted | 24 CDPglycerol + Diglucosyl-1,2 diisopentadecanoylglycerol <=> 24 CMP + 24 H+ + Isopentadecanoyllipoteichoic acid (n=24), linked, unsubstituted | cytosol | 2.7.8.12 | 33959_._344_._peg_._1431 | -
isopentadecanoyl-lipoteichoic acid synthesis (n=24), linked, glucose substituted | 24 UDP-glucose + Isopentadecanoyllipoteichoic acid (n=24), linked, unsubstituted <=> 24 UDP + Isopentadecanoyllipoteichoic acid (n=24), linked, glucose substituted | cytosol | 2.4.1.52 | 33959_._344_._peg_._1423 | -
isopentadecanoyl-lipoteichoic acid synthesis (n=24), unlinked, D-alanine substituted | 24 ATP + 24 D-Alanine + Isopentadecanoyllipoteichoic acid (n=24), linked, unsubstituted => 24 PPi + 24 AMP + 48 H+ + Isopentadecanoyllipoteichoic acid (n=24), linked, D-alanine substituted | cytosol | - | 33959_._344_._peg_._430 | -
CMP-N-acetylneuraminate:alpha-N-acetylneuraminyl-2,3-beta-D-galactoside alpha-2,8-N-acetylneuraminyltransferase | CMP-N-acetylneuraminate + alpha-N-Acetylneuraminyl-2,3-beta-D-galactosyl-R <=> CMP + H+ + alpha-N-Acetylneuraminyl-2,8-alpha-N-acetylneuraminyl-2,3-beta-D- galactosyl-R | cytosol | 2.4.99.8 | 33959_._344_._peg_._1567 | -
Lysolecithin 2,3-acylmutase | 3-Lysolecithin <=> 2-Lysolecithin | cytosol | 5.4.1.1 | 33959_._344_._peg_._1284 | -
isopentadecanoyl-phosphatidate cytidylyltransferase | CTP + 1,2-diisopentadecanoyl-sn-glycerol 3-phosphate <=> PPi + H+ + CDP-1,2-diisopentadecanoylglycerol | cytosol | 2.7.7.41 | 33959_._344_._peg_._1515 | -
Dihydrolipoamide:NAD+ oxidoreductase | NAD + Dihydrolipoamide <=> NADH + H+ + Lipoamide | cytosol | 1.8.1.4 | 33959_._344_._peg_._50 | -
6-phospho-beta-D-glucosyl-(1->4)-D-glucose 6-phosphoglucohydrolase | H2O + cellobiose 6-phoshate => D-Glucose + D-glucose-6-phosphate | cytosol | 3.2.1.86 | (33959_._344_._peg_._139 or 33959_._344_._peg_._144 or 33959_._344_._peg_._150 or 33959_._344_._peg_._290 or 33959_._344_._peg_._664) or (33959_._344_._peg_._139 or 33959_._344_._peg_._144 or 33959_._344_._peg_._150 or 33959_._344_._peg_._290 or 33959_._344_._peg_._664) | -
myristoyl-lipoteichoic acid synthesis (n=24), linked, unsubstituted | 24 CDPglycerol + Diglucosyl-1,2 dimyristoylglycerol <=> 24 CMP + 24 H+ + Myristoyllipoteichoic acid (n=24), linked, unsubstituted | cytosol | 2.7.8.12 | 33959_._344_._peg_._1431 | -
myristoyl-lipoteichoic acid synthesis (n=24), unlinked, D-alanine substituted | 24 ATP + 24 D-Alanine + Myristoyllipoteichoic acid (n=24), linked, unsubstituted => 24 PPi + 24 AMP + 50 H+ + Myristoyllipoteichoic acid (n=24), linked, D-alanine substituted | cytosol | - | 33959_._344_._peg_._430 | -
myristoyl-lipoteichoic acid synthesis (n=24), linked, glucose substituted | 24 UDP-glucose + Myristoyllipoteichoic acid (n=24), linked, unsubstituted <=> 24 UDP + Myristoyllipoteichoic acid (n=24), linked, glucose substituted | cytosol | 2.4.1.52 | 33959_._344_._peg_._1423 | -
Undecaprenyl-diphospho-N-acetylmuramoyl-(N-acetylglucosamine)- | ATP + NH3 + Undecaprenyl-diphospho-N-acetylmuramoyl--N-acetylglucosamine-L-ala-D-glu-meso-2-6-diaminopimeloyl-D-ala-D-ala => ADP + Phosphate + H+ + Undecaprenyl-diphospho-N-acetylmuramoyl-(N-acetylglucosamine)-L-alanyl-D-glutaminyl-meso-2,6-diaminopimeloyl-D-alanyl-D-alanine | cytosol | 6.3.1.2 | 33959_._344_._peg_._838 | -
CDP-glycerol:poly(glycerophosphate) glycerophosphotransferase | 45 CDPglycerol + N-Acetyl-beta-D-mannosaminyl-1,4-N-acetyl-D- glucosaminyldiphosphoundecaprenol <=> 45 CMP + 45 H+ + Prenol-45n teichoic acid | cytosol | 2.7.8.12 | 33959_._344_._peg_._1431 and 33959_._344_._peg_._1431 | -
Poly(glycerol-phosphate) alpha-glucosyltransferase | 45 UDP-glucose + Prenol-45n teichoic acid <=> 45 UDP + Prenol-45n teichoic acid-glucose substituted | cytosol | 2.4.1.52 | 33959_._344_._peg_._1423 | -
D-alanine-poly(phosphoribitol) ligase | 45 ATP + 45 D-Alanine + Prenol-45n teichoic acid => 45 PPi + 45 AMP + 90 H+ + Prenol-45n teichoic acid-alanine substituted | cytosol | 6.1.1.13 | 33959_._344_._peg_._427 and 33959_._344_._peg_._428 and 33959_._344_._peg_._430 | -
adenylate kinase (Inorganic triphosphate) | AMP + Triphosphate <=> ADP + PPi | cytosol | - | 33959_._344_._peg_._551 | -
rxn04133 | H2O + 5-Hydroxyisourate => CO2 + H+ + Allantoin | cytosol | - | - | -
palmitoyl-lipoteichoic acid synthesis (n=24), linked, unsubstituted | 24 CDPglycerol + Diglucosyl-1,2 dipalmitoylglycerol <=> 24 CMP + 24 H+ + Palmitoyllipoteichoic acid (n=24), linked, unsubstituted | cytosol | 2.7.8.12 | 33959_._344_._peg_._1431 | -
palmitoyl-lipoteichoic acid synthesis (n=24), linked, glucose substituted | 24 UDP-glucose + Palmitoyllipoteichoic acid (n=24), linked, unsubstituted <=> 24 UDP + Palmitoyllipoteichoic acid (n=24), linked, glucose substituted | cytosol | 2.4.1.52 | 33959_._344_._peg_._1423 | -
palmitoyl-lipoteichoic acid synthesis (n=24), unlinked, D-alanine substituted | 24 ATP + 24 D-Alanine + Palmitoyllipoteichoic acid (n=24), linked, unsubstituted => 24 PPi + 24 AMP + 48 H+ + Palmitoyllipoteichoic acid (n=24), linked, D-alanine substituted | cytosol | - | 33959_._344_._peg_._430 | -
hydrogen peroxide reductase (thioredoxin) | H2O2 + trdrd => 2 H2O + trdox | cytosol | 1.11.1.- | Thioredoxin | -
CDP-diacylglycerol synthetase (n-C14:0) | CTP + 1,2-ditetradecanoyl-sn-glycerol 3-phosphate <=> PPi + H+ + CDP-1,2-ditetradecanoylglycerol | cytosol | 2.7.7.41 | 33959_._344_._peg_._1515 | -
TECA4S | H2O + 30 UDP-glucose + 30 UDP-N-acetyl-D-galactosamine => 30 UDP + 30 H+ + 30 UMP + tcam | cytosol | - | - | -
2-octaprenylphenol hydroxylase | O2 + 2 2-Octaprenylphenol => 2 2-Octaprenyl-6-hydroxyphenol | cytosol | - | - | -
Lysophospholipase L2 (2-acylglycerophosphoethanolamine, n-C18:0) | H+ + Glycerophosphoethanolamine + ocdca => H2O + 2-Acyl-sn-glycero-3-phosphoethanolamine (n-C18:0) | cytosol | 3.1.1.5 | - | -
Phospholipase A1 (phosphatidylethanolamine, n-C18:0) (periplasm) | H+ + ocdca + 2-Acyl-sn-glycero-3-phosphoethanolamine (n-C18:0) => H2O + phosphatidylethanolamine dioctadecanoyl | cytosol | 3.1.1.32 | - | -
2-octaprenyl-6-methoxyphenol hydroxylase | O2 + 2-Octaprenyl-6-methoxyphenol => H2O + 2-Octaprenyl-6-methoxy-1,4-benzoquinone | cytosol | - | - | -
Lysophospholipase L1 (2-acylglycerophosphoglycerol, n-C18:0) (periplasm) | H+ + ocdca + Glycerophosphoglycerol => H2O + 1-Acyl-sn-glycero-3-phosphoglycerol octadecanoyl | cytosol | 3.1.1.5 | - | -
Phospholipase A2 (phosphatidylglycerol, n-C18:0) (periplasm) | H+ + ocdca + 1-Acyl-sn-glycero-3-phosphoglycerol octadecanoyl => H2O + Phosphatidylglycerol dioctadecanoyl | cytosol | 3.1.1.4 | - | -
stearoyl-cardiolipin synthase | 2 Phosphatidylglycerol dioctadecanoyl => Glycerol + Stearoylcardiolipin (B. subtilis) | cytosol | - | - | -
S-Adenosyl-L-methionine:unsaturated-phospholipid methyltransferase (methenylating) | S-Adenosyl-L-methionine + Phospholipid olefinic fatty acid <=> S-Adenosyl-homocysteine + H+ + Phospholipid methylene fatty acid | cytosol | 2.1.1.16 | 33959_._344_._peg_._1176 | -
S-adenosylmethione:2-demthylmenaquinone methyltransferase (menaquinone 7) | S-Adenosyl-homocysteine + H+ + Menaquinone 7 => S-Adenosyl-L-methionine + 2dmmq7 | cytosol | - | - | -
1,4-dihydroxy-2-naphthoate octaprenyltransferase | NADH + CO2 + PPi + H+ + 2dmmq7 => NAD + 1-4-Dihydroxy-2-naphthoate + all-trans-Heptaprenyl diphosphate | cytosol | - | - | -
3-methylbutanoyl-CoA:[acyl-carrier-protein] transferase | Isovaleryl-CoA + ACP => CoA + H+ + isovaleryl-ACP | cytosol | 2.3.1.0 | - | -
3-methylbutanoyl-ACP:malonyl-[acyl-carrier-protein] C-acyltransferase (decarboxylating) | Malonyl-acyl-carrierprotein- + isovaleryl-ACP => CO2 + ACP + 5-methyl-3-oxo-hexanoyl-ACP | cytosol | 2.3.1.0 | - | -
Fatty acid biosynthesis (n-C18:0) | 8 H2O + 16 NADP + 7 CO2 + 7 ACP + Octadecanoyl-ACP => 16 NADPH + 15 H+ + Acetoacetyl-ACP + 7 Malonyl-acyl-carrierprotein- | cytosol | - | - | -
10-methyl-dodecanoyl-ACP:malonyl-[acyl-carrier-protein] C-acyltransferase (decarboxylating) | Malonyl-acyl-carrierprotein- + 10-methyl-dodecanoyl-ACP => CO2 + ACP + 12-methyl-3-oxo-tetra-decanoyl-ACP | cytosol | 2.3.1.0 | - | -
2-methylbutanoyl-CoA:[acyl-carrier-protein] transferase | 2-Methylbutyryl-CoA + ACP => CoA + H+ + 2-methylbutyryl-ACP | cytosol | 2.3.1.0 | - | -
4-methyl-3-oxo-hexanoyl-ACP:malonyl-[acyl-carrier-protein] C-acyltransferase (decarboxylating) | Malonyl-acyl-carrierprotein- + 2-methylbutyryl-ACP => CO2 + ACP + 4-methyl-3-oxo-hexanoyl-ACP | cytosol | 2.3.1.0 | - | -
4-methyl-3-oxo-hexanoyl-ACP:NADP+ oxidoreductase | NADPH + H+ + 4-methyl-3-oxo-hexanoyl-ACP => NADP + 4-methyl-3-hydroxy-hexanoyl-ACP | cytosol | 1.1.1.0 | - | -
4-methyl-3-hydroxy-hexanoyl-ACP hydro-lyase | 4-methyl-3-hydroxy-hexanoyl-ACP => H2O + 4-methyl-trans-hex-2-enoyl-ACP | cytosol | 4.2.1.0 | - | -
4-methyl-trans-hex-2-enoyl-ACP:NAD+ oxidoreductase (A-specific) | NADH + H+ + 4-methyl-trans-hex-2-enoyl-ACP => NAD + 4-methyl-hexanoyl-ACP | cytosol | 1.3.1.0 | - | -
4-methyl-hexanoyl-ACP:malonyl-[acyl-carrier-protein] C-acyltransferase (decarboxylating) | Malonyl-acyl-carrierprotein- + 4-methyl-hexanoyl-ACP => CO2 + ACP + 6-methyl-3-oxo-octanoyl-ACP | cytosol | 2.3.1.0 | - | -
6-methyl-3-oxo-octanoyl-ACP:NADP+ oxidoreductase | NADPH + H+ + 6-methyl-3-oxo-octanoyl-ACP => NADP + 6-methyl-3-hydroxy-octanoyl-ACP | cytosol | 1.1.1.0 | - | -
6-methyl-3-hydroxy-octanoyl-ACP hydro-lyase | 6-methyl-3-hydroxy-octanoyl-ACP => H2O + 6-methyl-trans-oct-2-enoyl-ACP | cytosol | 4.2.1.0 | - | -
6-methyl-trans-oct-2-enoyl-ACP:NADP+ oxidoreductase (A-specific) | NADPH + H+ + 6-methyl-trans-oct-2-enoyl-ACP => NADP + 6-methyl-octanoyl-ACP | cytosol | 1.3.1.0 | - | -
6-methyl-octanoyl-ACP:malonyl-[acyl-carrier-protein] C-acyltransferase (decarboxylating) | Malonyl-acyl-carrierprotein- + 6-methyl-octanoyl-ACP => CO2 + ACP + 8-methyl-3-oxo-decanoyl-ACP | cytosol | 2.3.1.0 | - | -
8-methyl-3-oxo-decanoyl-ACP:NADP+ oxidoreductase | NADPH + H+ + 8-methyl-3-oxo-decanoyl-ACP => NADP + 8-methyl-3-hydroxy-decanoyl-ACP | cytosol | 1.1.1.0 | - | -
8-methyl-3-hydroxy-decanoyl-ACP hydro-lyase | 8-methyl-3-hydroxy-decanoyl-ACP => H2O + 8-methyl-trans-dec-2-enoyl-ACP | cytosol | 4.2.1.0 | - | -
8-methyl-trans-dec-2-enoyl-ACP:NAD+ oxidoreductase (A-specific) | NADH + H+ + 8-methyl-trans-dec-2-enoyl-ACP => NAD + 8-methyl-decanoyl-ACP | cytosol | 1.3.1.0 | - | -
8-methyl-decanoyl-ACP:malonyl-[acyl-carrier-protein] C-acyltransferase (decarboxylating) | Malonyl-acyl-carrierprotein- + 8-methyl-decanoyl-ACP => CO2 + ACP + 10-methyl-3-oxo-dodecanoyl-ACP | cytosol | 2.3.1.0 | - | -
10-methyl-3-oxo-dodecanoyl-ACP:NADP+ oxidoreductase | NADPH + H+ + 10-methyl-3-oxo-dodecanoyl-ACP => NADP + 10-methyl-3-hydroxy-dodecanoyl-ACP | cytosol | 1.1.1.0 | - | -
10-methyl-3-hydroxy-dodecanoyl-ACP hydro-lyase | 10-methyl-3-hydroxy-dodecanoyl-ACP => H2O + 10-methyl-trans-dodec-2-enoyl-ACP | cytosol | 4.2.1.0 | - | -
10-methyl-trans-dodec-2-enoyl-ACP:NAD+ oxidoreductase (A-specific) | NADH + H+ + 10-methyl-trans-dodec-2-enoyl-ACP => NAD + 10-methyl-dodecanoyl-ACP | cytosol | 1.3.1.0 | - | -
12-methyl-3-oxo-tetra-decanoyl-ACP:NADP+ oxidoreductase | NADPH + H+ + 12-methyl-3-oxo-tetra-decanoyl-ACP => NADP + 12-methyl-3-hydroxy-tetra-decanoyl-ACP | cytosol | 1.1.1.0 | - | -
12-methyl-3-hydroxy-tetra-decanoyl-ACP hydro-lyase | 12-methyl-3-hydroxy-tetra-decanoyl-ACP => H2O + 12-methyl-trans-tetra-dec-2-enoyl-ACP | cytosol | 4.2.1.0 | - | -
12-methyl-trans-tetra-dec-2-enoyl-ACP:NAD+ oxidoreductase (A-specific) | NADH + H+ + 12-methyl-trans-tetra-dec-2-enoyl-ACP => NAD + 12-methyl-tetra-decanoyl-ACP | cytosol | 1.3.1.0 | - | -
12-methyl-tetra-decanoyl-ACP:malonyl-[acyl-carrier-protein] C-acyltransferase (decarboxylating) | Malonyl-acyl-carrierprotein- + 12-methyl-tetra-decanoyl-ACP => CO2 + ACP + 14-methyl-3-oxo-hexa-decanoyl-ACP | cytosol | 2.3.1.0 | - | -
14-methyl-3-oxo-hexa-decanoyl-ACP:NADP+ oxidoreductase | NADPH + H+ + 14-methyl-3-oxo-hexa-decanoyl-ACP => NADP + 14-methyl-3-hydroxy-hexa-decanoyl-ACP | cytosol | 1.1.1.0 | - | -
14-methyl-3-hydroxy-hexa-decanoyl-ACP hydro-lyase | 14-methyl-3-hydroxy-hexa-decanoyl-ACP => H2O + 14-methyl-trans-hexa-dec-2-enoyl-ACP | cytosol | 4.2.1.0 | - | -
14-methyl-trans-hexa-dec-2-enoyl-ACP:NAD+ oxidoreductase (A-specific) | NADH + H+ + 14-methyl-trans-hexa-dec-2-enoyl-ACP => NAD + 14-methyl-hexa-decanoyl-ACP | cytosol | 1.3.1.0 | - | -
14-methyl-hexa-decanoyl-ACP:[acyl-carrier-protein] transferase | CoA + 2 H+ + 14-methyl-hexa-decanoyl-ACP => fa12coa + ACP | cytosol | 2.3.1.0 | - | -
9-methyl-decanoyl-ACP:malonyl-[acyl-carrier-protein] C-acyltransferase (decarboxylating) | Malonyl-acyl-carrierprotein- + 9-methyl-decanoyl-ACP => CO2 + ACP + 11-methyl-3-oxo-dodecanoyl-ACP | cytosol | 2.3.1.0 | - | -
11-methyl-3-oxo-dodecanoyl-ACP:NADP+ oxidoreductase | NADPH + H+ + 11-methyl-3-oxo-dodecanoyl-ACP => NADP + 11-methyl-3-hydroxy-dodecanoyl-ACP | cytosol | 1.1.1.0 | - | -
11-methyl-3-hydroxy-dodecanoyl-ACP hydro-lyase | 11-methyl-3-hydroxy-dodecanoyl-ACP => H2O + 11-methyl-trans-dodec-2-enoyl-ACP | cytosol | 4.2.1.0 | - | -
11-methyl-trans-dodec-2-enoyl-ACP:NAD+ oxidoreductase (A-specific) | NADH + H+ + 11-methyl-trans-dodec-2-enoyl-ACP => NAD + 11-methyl-dodecanoyl-ACP | cytosol | 1.3.1.0 | - | -
11-methyl-dodecanoyl-ACP:malonyl-[acyl-carrier-protein] C-acyltransferase (decarboxylating) | Malonyl-acyl-carrierprotein- + 11-methyl-dodecanoyl-ACP => CO2 + ACP + 13-methyl-3-oxo-tetra-decanoyl-ACP | cytosol | 2.3.1.0 | - | -
13-methyl-3-oxo-tetra-decanoyl-ACP:NADP+ oxidoreductase | NADPH + H+ + 13-methyl-3-oxo-tetra-decanoyl-ACP => NADP + 13-methyl-3-hydroxy-tetra-decanoyl-ACP | cytosol | 1.1.1.0 | - | -
13-methyl-3-hydroxy-tetra-decanoyl-ACP hydro-lyase | 13-methyl-3-hydroxy-tetra-decanoyl-ACP => H2O + 13-methyl-trans-tetra-dec-2-enoyl-ACP | cytosol | 4.2.1.0 | - | -
13-methyl-trans-tetra-dec-2-enoyl-ACP:NAD+ oxidoreductase (A-specific) | NADH + H+ + 13-methyl-trans-tetra-dec-2-enoyl-ACP => NAD + 13-methyl-tetra-decanoyl-ACP | cytosol | 1.3.1.0 | - | -
13-methyl-tetra-decanoyl-ACP:malonyl-[acyl-carrier-protein] C-acyltransferase (decarboxylating) | Malonyl-acyl-carrierprotein- + 13-methyl-tetra-decanoyl-ACP => CO2 + ACP + 15-methyl-3-oxo-hexa-decanoyl-ACP | cytosol | 2.3.1.0 | - | -
15-methyl-3-oxo-hexa-decanoyl-ACP:NADP+ oxidoreductase | NADPH + H+ + 15-methyl-3-oxo-hexa-decanoyl-ACP => NADP + 15-methyl-3-hydroxy-hexa-decanoyl-ACP | cytosol | 1.1.1.0 | - | -
15-methyl-3-hydroxy-hexa-decanoyl-ACP hydro-lyase | 15-methyl-3-hydroxy-hexa-decanoyl-ACP => H2O + 15-methyl-trans-hexa-dec-2-enoyl-ACP | cytosol | 4.2.1.0 | - | -
15-methyl-trans-hexa-dec-2-enoyl-ACP:NAD+ oxidoreductase (A-specific) | NADH + H+ + 15-methyl-trans-hexa-dec-2-enoyl-ACP => NAD + 15-methyl-hexa-decanoyl-ACP | cytosol | 1.3.1.0 | - | -
15-methyl-hexa-decanoyl-ACP:[acyl-carrier-protein] transferase | CoA + 2 H+ + 15-methyl-hexa-decanoyl-ACP => fa11coa + ACP | cytosol | 2.3.1.0 | - | -
5-methyl-hexanoyl-ACP:malonyl-[acyl-carrier-protein] C-acyltransferase (decarboxylating) | Malonyl-acyl-carrierprotein- + 5-methyl-hexanoyl-ACP => CO2 + ACP + 7-methyl-3-oxo-octanoyl-ACP | cytosol | 2.3.1.0 | - | -
7-methyl-3-oxo-octanoyl-ACP:NADP+ oxidoreductase | NADPH + H+ + 7-methyl-3-oxo-octanoyl-ACP => NADP + 7-methyl-3-hydroxy-octanoyl-ACP | cytosol | 1.1.1.0 | - | -
7-methyl-3-hydroxy-octanoyl-ACP hydro-lyase | 7-methyl-3-hydroxy-octanoyl-ACP => H2O + 7-methyl-trans-oct-2-enoyl-ACP | cytosol | 4.2.1.0 | - | -
7-methyl-trans-oct-2-enoyl-ACP:NAD+ oxidoreductase (A-specific) | NADH + H+ + 7-methyl-trans-oct-2-enoyl-ACP => NAD + 7-methyl-octanoyl-ACP | cytosol | 1.3.1.0 | - | -
7-methyl-octanoyl-ACP:malonyl-[acyl-carrier-protein] C-acyltransferase (decarboxylating) | Malonyl-acyl-carrierprotein- + 7-methyl-octanoyl-ACP => CO2 + ACP + 9-methyl-3-oxo-decanoyl-ACP | cytosol | 2.3.1.0 | - | -
9-methyl-3-oxo-decanoyl-ACP:NADP+ oxidoreductase | NADPH + H+ + 9-methyl-3-oxo-decanoyl-ACP => NADP + 9-methyl-3-hydroxy-decanoyl-ACP | cytosol | 1.1.1.0 | - | -
9-methyl-3-hydroxy-decanoyl-ACP hydro-lyase | 9-methyl-3-hydroxy-decanoyl-ACP => H2O + 9-methyl-trans-dec-2-enoyl-ACP | cytosol | 4.2.1.0 | - | -
9-methyl-trans-dec-2-enoyl-ACP:NAD+ oxidoreductase (A-specific) | NADH + H+ + 9-methyl-trans-dec-2-enoyl-ACP => NAD + 9-methyl-decanoyl-ACP | cytosol | 1.3.1.0 | - | -
5-methyl-3-oxo-hexanoyl-ACP:NADP+ oxidoreductase | NADPH + H+ + 5-methyl-3-oxo-hexanoyl-ACP => NADP + 5-methyl-3-hydroxy-hexanoyl-ACP | cytosol | 1.1.1.0 | - | -
5-methyl-3-hydroxy-hexanoyl-ACP hydro-lyase | 5-methyl-3-hydroxy-hexanoyl-ACP => H2O + 5-methyl-trans-hex-2-enoyl-ACP | cytosol | 4.2.1.0 | - | -
5-methyl-trans-hex-2-enoyl-ACP:NAD+ oxidoreductase (A-specific) | NADH + H+ + 5-methyl-trans-hex-2-enoyl-ACP => NAD + 5-methyl-hexanoyl-ACP | cytosol | 1.3.1.0 | - | -